# Metabolic pathways - Alkalicoccobacillus gibsonii (part 1 of 7)
KEGG pathway bgi01100
Organism: Alkalicoccobacillus gibsonii (Prokaryotes > Bacteria > Bacilli > Alkalicoccobacillus)
Derived from the reference map by orthology, which does not show that the pathway is active here.
Class: Pathway map

Fatty acid biosynthesis, elongation (module M00083, complete in this genome)
1. Acetyl-[acyl-carrier protein] + Malonyl-[acyl-carrier protein] <=> Acetoacetyl-[acp]. Acetyl-[acyl-carrier protein] + Malonyl-[acyl-carrier protein] <=> Acetoacetyl-[acp] + CO2 + Acyl-carrier protein (R04355, EC 2.3.1.179). Catalysed by 3-oxoacyl-[acyl-carrier-protein] synthase II: BGM20_20965.
2. Acetoacetyl-[acp] <=> (3R)-3-Hydroxybutanoyl-[acyl-carrier protein]. (3R)-3-Hydroxybutanoyl-[acyl-carrier protein] + NADP+ <=> Acetoacetyl-[acp] + NADPH + H+ (R04533, EC 1.1.1.100). Catalysed by 3-oxoacyl-[acyl-carrier protein] reductase: BGM20_00255, BGM20_02345, fabG (BGM20_02830), BGM20_07270, fabG (BGM20_08670), BGM20_10570, BGM20_10930.
3. (3R)-3-Hydroxybutanoyl-[acyl-carrier protein] <=> But-2-enoyl-[acyl-carrier protein]. (3R)-3-Hydroxybutanoyl-[acyl-carrier protein] <=> But-2-enoyl-[acyl-carrier protein] + H2O (R04428, EC 4.2.1.59). Catalysed by 3-hydroxyacyl-[acyl-carrier-protein] dehydratase: BGM20_12385, BGM20_17100.
4. But-2-enoyl-[acyl-carrier protein] <=> Butyryl-[acp]. Butyryl-[acp] + NAD+ <=> But-2-enoyl-[acyl-carrier protein] + NADH + H+ (R04429, EC 1.3.1.9). Catalysed by enoyl-[acyl-carrier protein] reductase I: BGM20_00085. Alternatively: Butyryl-[acp] + NADP+ <=> But-2-enoyl-[acyl-carrier protein] + NADPH + H+ (R04430, EC 1.3.1.10, 1.3.1.104). Catalysed by enoyl-[acyl-carrier protein] reductase I: BGM20_00085; enoyl-[acyl-carrier protein] reductase III: BGM20_19495.
5. Butyryl-[acp] + Malonyl-[acyl-carrier protein] <=> 3-Oxohexanoyl-[acp]. Butyryl-[acp] + Malonyl-[acyl-carrier protein] <=> 3-Oxohexanoyl-[acp] + CO2 + Acyl-carrier protein (R04952, EC 2.3.1.179). Catalysed by 3-oxoacyl-[acyl-carrier-protein] synthase II: BGM20_20965.
6. 3-Oxohexanoyl-[acp] <=> (3R)-3-Hydroxyhexanoyl-[acyl-carrier protein]. (3R)-3-Hydroxyhexanoyl-[acyl-carrier protein] + NADP+ <=> 3-Oxohexanoyl-[acp] + NADPH + H+ (R04953, EC 1.1.1.100). Catalysed by 3-oxoacyl-[acyl-carrier protein] reductase: BGM20_00255, BGM20_02345, fabG, BGM20_07270, BGM20_10570, BGM20_10930.
7. (3R)-3-Hydroxyhexanoyl-[acyl-carrier protein] <=> trans-Hex-2-enoyl-[acp]. (3R)-3-Hydroxyhexanoyl-[acyl-carrier protein] <=> trans-Hex-2-enoyl-[acp] + H2O (R04954, EC 4.2.1.59). Catalysed by 3-hydroxyacyl-[acyl-carrier-protein] dehydratase: BGM20_12385, BGM20_17100.
8. trans-Hex-2-enoyl-[acp] <=> Hexanoyl-[acp]. Hexanoyl-[acp] + NAD+ <=> trans-Hex-2-enoyl-[acp] + NADH + H+ (R04955, EC 1.3.1.9). Catalysed by enoyl-[acyl-carrier protein] reductase I: BGM20_00085. Alternatively: Hexanoyl-[acp] + NADP+ <=> trans-Hex-2-enoyl-[acp] + NADPH + H+ (R04956, EC 1.3.1.10, 1.3.1.104). Catalysed by enoyl-[acyl-carrier protein] reductase I: BGM20_00085; enoyl-[acyl-carrier protein] reductase III: BGM20_19495.
9. Hexanoyl-[acp] + Malonyl-[acyl-carrier protein] <=> 3-Oxooctanoyl-[acp]. Hexanoyl-[acp] + Malonyl-[acyl-carrier protein] <=> 3-Oxooctanoyl-[acp] + CO2 + Acyl-carrier protein (R04957, EC 2.3.1.179). Catalysed by 3-oxoacyl-[acyl-carrier-protein] synthase II: BGM20_20965.
10. 3-Oxooctanoyl-[acp] <=> (3R)-3-Hydroxyoctanoyl-[acyl-carrier protein]. (3R)-3-Hydroxyoctanoyl-[acyl-carrier protein] + NADP+ <=> 3-Oxooctanoyl-[acp] + NADPH + H+ (R04536, EC 1.1.1.100). Catalysed by 3-oxoacyl-[acyl-carrier protein] reductase: BGM20_00255, BGM20_02345, fabG, BGM20_07270, BGM20_10570, BGM20_10930.
11. (3R)-3-Hydroxyoctanoyl-[acyl-carrier protein] <=> trans-Oct-2-enoyl-[acp]. (3R)-3-Hydroxyoctanoyl-[acyl-carrier protein] <=> trans-Oct-2-enoyl-[acp] + H2O (R04537, EC 4.2.1.59). Catalysed by 3-hydroxyacyl-[acyl-carrier-protein] dehydratase: BGM20_12385, BGM20_17100.
12. trans-Oct-2-enoyl-[acp] <=> Octanoyl-[acp]. Octanoyl-[acp] + NAD+ <=> trans-Oct-2-enoyl-[acp] + NADH + H+ (R04958, EC 1.3.1.9). Catalysed by enoyl-[acyl-carrier protein] reductase I: BGM20_00085. Alternatively: Octanoyl-[acp] + NADP+ <=> trans-Oct-2-enoyl-[acp] + NADPH + H+ (R04959, EC 1.3.1.10, 1.3.1.104). Catalysed by enoyl-[acyl-carrier protein] reductase I: BGM20_00085; enoyl-[acyl-carrier protein] reductase III: BGM20_19495.
13. Octanoyl-[acp] + Malonyl-[acyl-carrier protein] <=> 3-Oxodecanoyl-[acp]. Octanoyl-[acp] + Malonyl-[acyl-carrier protein] <=> 3-Oxodecanoyl-[acp] + CO2 + Acyl-carrier protein (R04960, EC 2.3.1.179). Catalysed by 3-oxoacyl-[acyl-carrier-protein] synthase II: BGM20_20965.
14. 3-Oxodecanoyl-[acp] <=> (3R)-3-Hydroxydecanoyl-[acyl-carrier protein]. (3R)-3-Hydroxydecanoyl-[acyl-carrier protein] + NADP+ <=> 3-Oxodecanoyl-[acp] + NADPH (R04534, EC 1.1.1.100). Catalysed by 3-oxoacyl-[acyl-carrier protein] reductase: BGM20_00255, BGM20_02345, fabG, BGM20_07270, BGM20_10570, BGM20_10930.
15. (3R)-3-Hydroxydecanoyl-[acyl-carrier protein] <=> trans-Dec-2-enoyl-[acp]. (3R)-3-Hydroxydecanoyl-[acyl-carrier protein] <=> trans-Dec-2-enoyl-[acp] + H2O (R04535, EC 4.2.1.59). Catalysed by 3-hydroxyacyl-[acyl-carrier-protein] dehydratase: BGM20_12385, BGM20_17100.
16. trans-Dec-2-enoyl-[acp] <=> Decanoyl-[acp]. Decanoyl-[acp] + NAD+ <=> trans-Dec-2-enoyl-[acp] + NADH + H+ (R04961, EC 1.3.1.9). Catalysed by enoyl-[acyl-carrier protein] reductase I: BGM20_00085. Alternatively: Decanoyl-[acp] + NADP+ <=> trans-Dec-2-enoyl-[acp] + NADPH + H+ (R04962, EC 1.3.1.10, 1.3.1.104). Catalysed by enoyl-[acyl-carrier protein] reductase I: BGM20_00085; enoyl-[acyl-carrier protein] reductase III: BGM20_19495.
17. Decanoyl-[acp] + Malonyl-[acyl-carrier protein] <=> 3-Oxododecanoyl-[acp]. Decanoyl-[acp] + Malonyl-[acyl-carrier protein] <=> 3-Oxododecanoyl-[acp] + CO2 + Acyl-carrier protein (R04963, EC 2.3.1.179). Catalysed by 3-oxoacyl-[acyl-carrier-protein] synthase II: BGM20_20965.
18. 3-Oxododecanoyl-[acp] <=> (3R)-3-Hydroxydodecanoyl-[acyl-carrier protein]. (3R)-3-Hydroxydodecanoyl-[acyl-carrier protein] + NADP+ <=> 3-Oxododecanoyl-[acp] + NADPH + H+ (R04964, EC 1.1.1.100). Catalysed by 3-oxoacyl-[acyl-carrier protein] reductase: BGM20_00255, BGM20_02345, fabG, BGM20_07270, BGM20_10570, BGM20_10930.
19. (3R)-3-Hydroxydodecanoyl-[acyl-carrier protein] <=> trans-Dodec-2-enoyl-[acp]. (3R)-3-Hydroxydodecanoyl-[acyl-carrier protein] <=> trans-Dodec-2-enoyl-[acp] + H2O (R04965, EC 4.2.1.59). Catalysed by 3-hydroxyacyl-[acyl-carrier-protein] dehydratase: BGM20_12385, BGM20_17100.
20. trans-Dodec-2-enoyl-[acp] <=> Dodecanoyl-[acyl-carrier protein]. Dodecanoyl-[acyl-carrier protein] + NAD+ <=> trans-Dodec-2-enoyl-[acp] + NADH + H+ (R04724, EC 1.3.1.9). Catalysed by enoyl-[acyl-carrier protein] reductase I: BGM20_00085. Alternatively: Dodecanoyl-[acyl-carrier protein] + NADP+ <=> trans-Dodec-2-enoyl-[acp] + NADPH + H+ (R04725, EC 1.3.1.10, 1.3.1.104). Catalysed by enoyl-[acyl-carrier protein] reductase I: BGM20_00085; enoyl-[acyl-carrier protein] reductase III: BGM20_19495.
21. Dodecanoyl-[acyl-carrier protein] + Malonyl-[acyl-carrier protein] <=> 3-Oxotetradecanoyl-[acp]. Dodecanoyl-[acyl-carrier protein] + Malonyl-[acyl-carrier protein] <=> 3-Oxotetradecanoyl-[acp] + CO2 + Acyl-carrier protein (R04726, EC 2.3.1.179). Catalysed by 3-oxoacyl-[acyl-carrier-protein] synthase II: BGM20_20965.
22. 3-Oxotetradecanoyl-[acp] <=> (3R)-3-Hydroxytetradecanoyl-[acyl-carrier protein]. (3R)-3-Hydroxytetradecanoyl-[acyl-carrier protein] + NADP+ <=> 3-Oxotetradecanoyl-[acp] + NADPH + H+ (R04566, EC 1.1.1.100). Catalysed by 3-oxoacyl-[acyl-carrier protein] reductase: BGM20_00255, BGM20_02345, fabG, BGM20_07270, BGM20_10570, BGM20_10930.
23. (3R)-3-Hydroxytetradecanoyl-[acyl-carrier protein] <=> trans-Tetradec-2-enoyl-[acp]. (3R)-3-Hydroxytetradecanoyl-[acyl-carrier protein] <=> trans-Tetradec-2-enoyl-[acp] + H2O (R04568, EC 4.2.1.59). Catalysed by 3-hydroxyacyl-[acyl-carrier-protein] dehydratase: BGM20_12385, BGM20_17100.
24. trans-Tetradec-2-enoyl-[acp] <=> Tetradecanoyl-[acp]. Tetradecanoyl-[acp] + NAD+ <=> trans-Tetradec-2-enoyl-[acp] + NADH + H+ (R04966, EC 1.3.1.9). Catalysed by enoyl-[acyl-carrier protein] reductase I: BGM20_00085. Alternatively: Tetradecanoyl-[acp] + NADP+ <=> trans-Tetradec-2-enoyl-[acp] + NADPH + H+ (R04967, EC 1.3.1.10, 1.3.1.104). Catalysed by enoyl-[acyl-carrier protein] reductase I: BGM20_00085; enoyl-[acyl-carrier protein] reductase III: BGM20_19495.
25. Tetradecanoyl-[acp] + Malonyl-[acyl-carrier protein] <=> 3-Oxohexadecanoyl-[acp]. Tetradecanoyl-[acp] + Malonyl-[acyl-carrier protein] <=> 3-Oxohexadecanoyl-[acp] + CO2 + Acyl-carrier protein (R04968, EC 2.3.1.179). Catalysed by 3-oxoacyl-[acyl-carrier-protein] synthase II: BGM20_20965.
26. 3-Oxohexadecanoyl-[acp] <=> (3R)-3-Hydroxypalmitoyl-[acyl-carrier protein]. (3R)-3-Hydroxypalmitoyl-[acyl-carrier protein] + NADP+ <=> 3-Oxohexadecanoyl-[acp] + NADPH + H+ (R04543, EC 1.1.1.100). Catalysed by 3-oxoacyl-[acyl-carrier protein] reductase: BGM20_00255, BGM20_02345, fabG, BGM20_07270, BGM20_10570, BGM20_10930.
27. (3R)-3-Hydroxypalmitoyl-[acyl-carrier protein] <=> trans-Hexadec-2-enoyl-[acp]. (3R)-3-Hydroxypalmitoyl-[acyl-carrier protein] <=> trans-Hexadec-2-enoyl-[acp] + H2O (R04544, EC 4.2.1.59). Catalysed by 3-hydroxyacyl-[acyl-carrier-protein] dehydratase: BGM20_12385, BGM20_17100.
28. trans-Hexadec-2-enoyl-[acp] <=> Hexadecanoyl-[acp]. Hexadecanoyl-[acp] + NAD+ <=> trans-Hexadec-2-enoyl-[acp] + NADH + H+ (R04969, EC 1.3.1.9). Catalysed by enoyl-[acyl-carrier protein] reductase I: BGM20_00085. Alternatively: Hexadecanoyl-[acp] + NADP+ <=> trans-Hexadec-2-enoyl-[acp] + NADPH + H+ (R04970, EC 1.3.1.10, 1.3.1.104). Catalysed by enoyl-[acyl-carrier protein] reductase I: BGM20_00085; enoyl-[acyl-carrier protein] reductase III: BGM20_19495.

Tetrahydrofolate biosynthesis, GTP => THF (module M00126, complete in this genome)
1. GTP <=> Formamidopyrimidine nucleoside triphosphate. GTP + H2O <=> Formamidopyrimidine nucleoside triphosphate (R00428, EC 3.5.4.16). Catalysed by GTP cyclohydrolase IA: BGM20_05110; GTP cyclohydrolase IB: BGM20_16725.
2. Formamidopyrimidine nucleoside triphosphate <=> 2,5-Diaminopyrimidine nucleoside triphosphate. Formamidopyrimidine nucleoside triphosphate + H2O <=> 2,5-Diaminopyrimidine nucleoside triphosphate + Formate (R05046, EC 3.5.4.16). Catalysed by GTP cyclohydrolase IA: BGM20_05110; GTP cyclohydrolase IB: BGM20_16725.
3. 2,5-Diaminopyrimidine nucleoside triphosphate <=> 2,5-Diamino-6-(5'-triphosphoryl-3',4'-trihydroxy-2'-oxopentyl)-amino-4-oxopyrimidine (R05048, EC 3.5.4.16). Catalysed by GTP cyclohydrolase IA: BGM20_05110; GTP cyclohydrolase IB: BGM20_16725.
4. 2,5-Diamino-6-(5'-triphosphoryl-3',4'-trihydroxy-2'-oxopentyl)-amino-4-oxopyrimidine <=> 7,8-Dihydroneopterin 3'-triphosphate. 7,8-Dihydroneopterin 3'-triphosphate + H2O <=> 2,5-Diamino-6-(5'-triphosphoryl-3',4'-trihydroxy-2'-oxopentyl)-amino-4-oxopyrimidine (R04639, EC 3.5.4.16). Catalysed by GTP cyclohydrolase IA: BGM20_05110; GTP cyclohydrolase IB: BGM20_16725.
5. 7,8-Dihydroneopterin 3'-triphosphate <=> Dihydroneopterin phosphate. Reaction R04638. No gene is listed for this step.
6. Dihydroneopterin phosphate <=> 7,8-Dihydroneopterin. Reaction R04621. No gene is listed for this step.
  Alternative to steps 5-6: 7,8-Dihydroneopterin 3'-triphosphate <=> 7,8-Dihydroneopterin. 7,8-Dihydroneopterin 3'-triphosphate + 3 H2O <=> 7,8-Dihydroneopterin + 3 Orthophosphate (R04620, EC 3.1.3.1). Catalysed by alkaline phosphatase: BGM20_17960, BGM20_19985; alkaline phosphatase D: BGM20_16360.
7. 7,8-Dihydroneopterin <=> 6-(Hydroxymethyl)-7,8-dihydropterin. 7,8-Dihydroneopterin <=> Glycolaldehyde + 6-(Hydroxymethyl)-7,8-dihydropterin (R03504, EC 4.1.2.25). Catalysed by 7,8-dihydroneopterin aldolase/epimerase/oxygenase: BGM20_15255.
8. 6-(Hydroxymethyl)-7,8-dihydropterin <=> 6-Hydroxymethyl-7,8-dihydropterin diphosphate. ATP + 6-(Hydroxymethyl)-7,8-dihydropterin <=> AMP + 6-Hydroxymethyl-7,8-dihydropterin diphosphate (R03503, EC 2.7.6.3). Catalysed by 2-amino-4-hydroxy-6-hydroxymethyldihydropteridine diphosphokinase: BGM20_15260.
9. From the product of step 7: 6-(Hydroxymethyl)-7,8-dihydropterin <=> Dihydropteroate. 6-(Hydroxymethyl)-7,8-dihydropterin + 4-Aminobenzoate <=> Dihydropteroate + H2O (R03066, EC 2.5.1.15). Catalysed by dihydropteroate synthase: BGM20_15250.
10. From the product of step 8: 6-Hydroxymethyl-7,8-dihydropterin diphosphate <=> Dihydropteroate. 6-Hydroxymethyl-7,8-dihydropterin diphosphate + 4-Aminobenzoate <=> Diphosphate + Dihydropteroate (R03067, EC 2.5.1.15). Catalysed by dihydropteroate synthase: BGM20_15250.
11. Dihydropteroate <=> Dihydrofolate. ATP + Dihydropteroate + L-Glutamate <=> ADP + Orthophosphate + Dihydrofolate (R02237, EC 6.3.2.12, 6.3.2.17). Catalysed by dihydrofolate synthase / folylpolyglutamate synthase: BGM20_07965.
12. Dihydrofolate <=> Tetrahydrofolate. Tetrahydrofolate + NAD+ <=> Dihydrofolate + NADH + H+ (R00936, EC 1.5.1.3). Catalysed by dihydrofolate reductase: BGM20_04605. Alternatively: Tetrahydrofolate + NADP+ <=> Dihydrofolate + NADPH + H+ (R00939, EC 1.5.1.3). Catalysed by dihydrofolate reductase: BGM20_04605.

De novo purine biosynthesis, PRPP + glutamine => IMP (module M00048, complete in this genome)
1. 5-Phospho-alpha-D-ribose 1-diphosphate + L-Glutamine <=> 5-Phosphoribosylamine. 5-Phosphoribosylamine + Diphosphate + L-Glutamate <=> L-Glutamine + 5-Phospho-alpha-D-ribose 1-diphosphate + H2O (R01072, EC 2.4.2.14). Catalysed by amidophosphoribosyltransferase: BGM20_18405.
2. 5-Phosphoribosylamine <=> 5'-Phosphoribosylglycinamide. ATP + 5-Phosphoribosylamine + Glycine <=> ADP + Orthophosphate + 5'-Phosphoribosylglycinamide (R04144, EC 6.3.4.13). Catalysed by phosphoribosylamine---glycine ligase: BGM20_18425.
3. 5'-Phosphoribosylglycinamide <=> 5'-Phosphoribosyl-N-formylglycinamide. 10-Formyltetrahydrofolate + 5'-Phosphoribosylglycinamide <=> Tetrahydrofolate + 5'-Phosphoribosyl-N-formylglycinamide (R04325, EC 2.1.2.2). Catalysed by phosphoribosylglycinamide formyltransferase 1: BGM20_18415. Alternatively: Formate + ATP + 5'-Phosphoribosylglycinamide <=> ADP + Orthophosphate + 5'-Phosphoribosyl-N-formylglycinamide (R06974, EC 6.3.1.21). Catalysed by phosphoribosylglycinamide formyltransferase 2: BGM20_16160.
4. 5'-Phosphoribosyl-N-formylglycinamide <=> 2-(Formamido)-N1-(5'-phosphoribosyl)acetamidine. ATP + 5'-Phosphoribosyl-N-formylglycinamide + L-Glutamine + H2O <=> ADP + Orthophosphate + 2-(Formamido)-N1-(5'-phosphoribosyl)acetamidine + L-Glutamate (R04463, EC 6.3.5.3). Catalysed by phosphoribosylformylglycinamidine synthase subunit PurS: BGM20_18390; phosphoribosylformylglycinamidine synthase subunit PurQ / glutaminase: BGM20_18395; phosphoribosylformylglycinamidine synthase subunit PurL: BGM20_18400.
5. 2-(Formamido)-N1-(5'-phosphoribosyl)acetamidine <=> Aminoimidazole ribotide. ATP + 2-(Formamido)-N1-(5'-phosphoribosyl)acetamidine <=> ADP + Orthophosphate + Aminoimidazole ribotide (R04208, EC 6.3.3.1). Catalysed by phosphoribosylformylglycinamidine cyclo-ligase: BGM20_18410.
6. Aminoimidazole ribotide <=> 5-Carboxyamino-1-(5-phospho-D-ribosyl)imidazole. ATP + Aminoimidazole ribotide + HCO3- <=> ADP + Orthophosphate + 5-Carboxyamino-1-(5-phospho-D-ribosyl)imidazole (R07404, EC 6.3.4.18). Catalysed by 5-(carboxyamino)imidazole ribonucleotide synthase: BGM20_18375.
7. 5-Carboxyamino-1-(5-phospho-D-ribosyl)imidazole <=> 1-(5-Phospho-D-ribosyl)-5-amino-4-imidazolecarboxylate (R07405, EC 5.4.99.18). Catalysed by 5-(carboxyamino)imidazole ribonucleotide mutase: BGM20_18370.
8. 1-(5-Phospho-D-ribosyl)-5-amino-4-imidazolecarboxylate <=> 1-(5'-Phosphoribosyl)-5-amino-4-(N-succinocarboxamide)-imidazole. ATP + 1-(5-Phospho-D-ribosyl)-5-amino-4-imidazolecarboxylate + L-Aspartate <=> ADP + Orthophosphate + 1-(5'-Phosphoribosyl)-5-amino-4-(N-succinocarboxamide)-imidazole (R04591, EC 6.3.2.6). Catalysed by phosphoribosylaminoimidazole-succinocarboxamide synthase: BGM20_18385.
9. 1-(5'-Phosphoribosyl)-5-amino-4-(N-succinocarboxamide)-imidazole <=> 1-(5'-Phosphoribosyl)-5-amino-4-imidazolecarboxamide. 1-(5'-Phosphoribosyl)-5-amino-4-(N-succinocarboxamide)-imidazole <=> Fumarate + 1-(5'-Phosphoribosyl)-5-amino-4-imidazolecarboxamide (R04559, EC 4.3.2.2). Catalysed by adenylosuccinate lyase: BGM20_18380.
10. 1-(5'-Phosphoribosyl)-5-amino-4-imidazolecarboxamide <=> 1-(5'-Phosphoribosyl)-5-formamido-4-imidazolecarboxamide. 10-Formyltetrahydrofolate + 1-(5'-Phosphoribosyl)-5-amino-4-imidazolecarboxamide <=> Tetrahydrofolate + 1-(5'-Phosphoribosyl)-5-formamido-4-imidazolecarboxamide (R04560, EC 2.1.2.3). Catalysed by phosphoribosylaminoimidazolecarboxamide formyltransferase / IMP cyclohydrolase: BGM20_18420.
11. 1-(5'-Phosphoribosyl)-5-formamido-4-imidazolecarboxamide <=> IMP. IMP + H2O <=> 1-(5'-Phosphoribosyl)-5-formamido-4-imidazolecarboxamide (R01127, EC 3.5.4.10). Catalysed by phosphoribosylaminoimidazolecarboxamide formyltransferase / IMP cyclohydrolase: BGM20_18420.

Pentose phosphate pathway (Pentose phosphate cycle) (module M00004, complete in this genome)
1. beta-D-Glucose 6-phosphate <=> D-Glucono-1,5-lactone 6-phosphate. beta-D-Glucose 6-phosphate + NADP+ <=> D-Glucono-1,5-lactone 6-phosphate + NADPH + H+ (R02736, EC 1.1.1.363, 1.1.1.49). Catalysed by glucose-6-phosphate 1-dehydrogenase: BGM20_05665. Alternatively: beta-D-Glucose 6-phosphate + NAD+ <=> D-Glucono-1,5-lactone 6-phosphate + NADH + H+ (R10907, EC 1.1.1.363). Catalysed by glucose-6-phosphate 1-dehydrogenase: BGM20_05665.
2. D-Glucono-1,5-lactone 6-phosphate <=> 6-Phospho-D-gluconate. D-Glucono-1,5-lactone 6-phosphate + H2O <=> 6-Phospho-D-gluconate (R02035, EC 3.1.1.31). Catalysed by 6-phosphogluconolactonase: BGM20_00825.
3. 6-Phospho-D-gluconate <=> D-Ribulose 5-phosphate. 6-Phospho-D-gluconate + NADP+ <=> D-Ribulose 5-phosphate + CO2 + NADPH + H+ (R01528, EC 1.1.1.44). Catalysed by 6-phosphogluconate dehydrogenase: BGM20_05670, BGM20_14285. Alternatively: 6-Phospho-D-gluconate + NAD+ <=> D-Ribulose 5-phosphate + CO2 + NADH + H+ (R10221, EC 1.1.1.343). Catalysed by 6-phosphogluconate dehydrogenase: BGM20_05670, BGM20_14285.
4. D-Ribulose 5-phosphate <=> D-Xylulose 5-phosphate (R01529, EC 5.1.3.1). Catalysed by ribulose-phosphate 3-epimerase: BGM20_02285.
5. From the product of step 3: D-Ribulose 5-phosphate <=> D-Ribose 5-phosphate. D-Ribose 5-phosphate <=> D-Ribulose 5-phosphate (R01056, EC 5.3.1.6). Catalysed by ribose 5-phosphate isomerase B: BGM20_12680.
6. D-Ribose 5-phosphate + D-Xylulose 5-phosphate <=> Sedoheptulose 7-phosphate + D-Glyceraldehyde 3-phosphate. Sedoheptulose 7-phosphate + D-Glyceraldehyde 3-phosphate <=> D-Ribose 5-phosphate + D-Xylulose 5-phosphate (R01641, EC 2.2.1.1). Catalysed by transketolase: BGM20_03480, BGM20_07275, BGM20_07280.
7. Sedoheptulose 7-phosphate + D-Glyceraldehyde 3-phosphate <=> D-Erythrose 4-phosphate + D-Fructose 6-phosphate (R08575, EC 2.2.1.2). Catalysed by transaldolase: BGM20_12780.
8. D-Erythrose 4-phosphate + D-Xylulose 5-phosphate <=> D-Fructose 6-phosphate + D-Glyceraldehyde 3-phosphate. D-Fructose 6-phosphate + D-Glyceraldehyde 3-phosphate <=> D-Erythrose 4-phosphate + D-Xylulose 5-phosphate (R01067, EC 2.2.1.1). Catalysed by transketolase: BGM20_03480, BGM20_07275, BGM20_07280.
9. D-Fructose 6-phosphate <=> alpha-D-Glucose 6-phosphate. alpha-D-Glucose 6-phosphate <=> D-Fructose 6-phosphate (R13199, EC 5.3.1.9). Catalysed by glucose-6-phosphate isomerase: BGM20_09775.
10. alpha-D-Glucose 6-phosphate <=> beta-D-Glucose 6-phosphate (R02739, EC 5.3.1.9). Catalysed by glucose-6-phosphate isomerase: BGM20_09775.

Citrate cycle (TCA cycle, Krebs cycle) (module M00009, complete in this genome)
1. Acetyl-CoA + Oxaloacetate <=> Citrate. Citrate + CoA <=> Acetyl-CoA + H2O + Oxaloacetate (R00351, EC 2.3.3.1). Catalysed by citrate synthase: BGM20_05815, BGM20_08515, BGM20_20000.
2. Citrate <=> Isocitrate. Citrate <=> cis-Aconitate + H2O (R01325, EC 4.2.1.3). Catalysed by aconitate hydratase: BGM20_03535. Then: Isocitrate <=> cis-Aconitate + H2O (R01900, EC 4.2.1.3). Catalysed by aconitate hydratase: BGM20_03535. Alternatively: Citrate <=> Isocitrate (R01324, EC 4.2.1.3). Catalysed by aconitate hydratase: BGM20_03535.
3. Isocitrate <=> 2-Oxoglutarate. Isocitrate + NADP+ <=> Oxalosuccinate + NADPH + H+ (R01899, EC 1.1.1.42). Catalysed by isocitrate dehydrogenase: BGM20_08510. Then: Oxalosuccinate <=> 2-Oxoglutarate + CO2 (R00268, EC 1.1.1.42). Catalysed by isocitrate dehydrogenase: BGM20_08510. Alternatively: Isocitrate + NADP+ <=> 2-Oxoglutarate + CO2 + NADPH + H+ (R00267, EC 1.1.1.42). Catalysed by isocitrate dehydrogenase: BGM20_08510.
4. 2-Oxoglutarate + Enzyme N6-(lipoyl)lysine => [Dihydrolipoyllysine-residue succinyltransferase] S-succinyldihydrolipoyllysine. 2-Oxoglutarate + Thiamin diphosphate <=> 3-Carboxy-1-hydroxypropyl-ThPP + CO2 (R00621, EC 1.2.4.2). Catalysed by 2-oxoglutarate dehydrogenase E1 component: BGM20_04270. Then: 3-Carboxy-1-hydroxypropyl-ThPP + Enzyme N6-(lipoyl)lysine <=> [Dihydrolipoyllysine-residue succinyltransferase] S-succinyldihydrolipoyllysine + Thiamin diphosphate (R03316, EC 1.2.4.2). Catalysed by 2-oxoglutarate dehydrogenase E1 component: BGM20_04270. Alternatively: 2-Oxoglutarate + Enzyme N6-(lipoyl)lysine <=> [Dihydrolipoyllysine-residue succinyltransferase] S-succinyldihydrolipoyllysine + CO2 (R01700, EC 1.2.4.2). Catalysed by 2-oxoglutarate dehydrogenase E1 component: BGM20_04270.
5. [Dihydrolipoyllysine-residue succinyltransferase] S-succinyldihydrolipoyllysine => Succinyl-CoA + Enzyme N6-(dihydrolipoyl)lysine. Succinyl-CoA + Enzyme N6-(dihydrolipoyl)lysine <=> CoA + [Dihydrolipoyllysine-residue succinyltransferase] S-succinyldihydrolipoyllysine (R02570, EC 2.3.1.61). Catalysed by 2-oxoglutarate dehydrogenase E2 component (dihydrolipoamide succinyltransferase): BGM20_04265.
6. Enzyme N6-(dihydrolipoyl)lysine <=> Enzyme N6-(lipoyl)lysine. Enzyme N6-(dihydrolipoyl)lysine + NAD+ <=> Enzyme N6-(lipoyl)lysine + NADH + H+ (R07618, EC 1.8.1.4). Catalysed by dihydrolipoyl dehydrogenase: BGM20_01675, BGM20_05775, BGM20_19225.
7. Succinyl-CoA <=> Succinate. ATP + Succinate + CoA <=> ADP + Orthophosphate + Succinyl-CoA (R00405, EC 6.2.1.5). Catalysed by succinyl-CoA synthetase alpha subunit: BGM20_02440; succinyl-CoA synthetase beta subunit: BGM20_02435.
8. Succinate <=> Fumarate. Quinone + Succinate <=> Hydroquinone + Fumarate (R02164, EC 1.3.5.1). Catalysed by succinate dehydrogenase flavoprotein subunit: BGM20_08160; succinate dehydrogenase iron-sulfur subunit: BGM20_08155; succinate dehydrogenase cytochrome b subunit: BGM20_08165.
9. Fumarate <=> (S)-Malate. (S)-Malate <=> Fumarate + H2O (R01082, EC 4.2.1.2). Catalysed by fumarate hydratase, class II: BGM20_10635.
10. (S)-Malate <=> Oxaloacetate. (S)-Malate + NAD+ <=> Oxaloacetate + NADH + H+ (R00342, EC 1.1.1.37). Catalysed by malate dehydrogenase: BGM20_08505.

Valine/isoleucine biosynthesis, pyruvate => valine / 2-oxobutanoate => isoleucine (module M00019, complete in this genome)
1. Pyruvate <=> (S)-2-Acetolactate. (S)-2-Acetolactate + CO2 <=> 2 Pyruvate (R00226, EC 2.2.1.6). Catalysed by acetolactate synthase I/II/III large subunit: BGM20_08085, BGM20_12185; acetolactate synthase I/III small subunit: BGM20_08080.
2. (S)-2-Acetolactate <=> 3-Hydroxy-3-methyl-2-oxobutanoic acid (R05071, EC 1.1.1.86). Catalysed by ketol-acid reductoisomerase: BGM20_08075.
3. 3-Hydroxy-3-methyl-2-oxobutanoic acid => (R)-2,3-Dihydroxy-3-methylbutanoate. (R)-2,3-Dihydroxy-3-methylbutanoate + NADP+ <=> 3-Hydroxy-3-methyl-2-oxobutanoic acid + NADPH + H+ (R04440, EC 1.1.1.86). Catalysed by ketol-acid reductoisomerase: BGM20_08075.
  Alternative to steps 2-3: (S)-2-Acetolactate => (R)-2,3-Dihydroxy-3-methylbutanoate. (R)-2,3-Dihydroxy-3-methylbutanoate + NADP+ <=> (S)-2-Acetolactate + NADPH + H+ (R04439, EC 1.1.1.86). Catalysed by ketol-acid reductoisomerase: BGM20_08075.
4. (R)-2,3-Dihydroxy-3-methylbutanoate <=> 3-Methyl-2-oxobutanoic acid. (R)-2,3-Dihydroxy-3-methylbutanoate <=> 3-Methyl-2-oxobutanoic acid + H2O (R04441, EC 4.2.1.9). Catalysed by dihydroxy-acid dehydratase: BGM20_04635.
5. 3-Methyl-2-oxobutanoic acid <=> L-Valine. L-Valine + 2-Oxoglutarate <=> 3-Methyl-2-oxobutanoic acid + L-Glutamate (R01214, EC 2.6.1.42). Catalysed by branched-chain amino acid aminotransferase: BGM20_13555, BGM20_16230.
6. New starting compound: 2-Oxobutanoate <=> (S)-2-Aceto-2-hydroxybutanoate. Pyruvate + 2-Oxobutanoate <=> (S)-2-Aceto-2-hydroxybutanoate + CO2 (R08648, EC 2.2.1.6). Catalysed by acetolactate synthase I/II/III large subunit: BGM20_08085, BGM20_12185; acetolactate synthase I/III small subunit: BGM20_08080.
7. (S)-2-Aceto-2-hydroxybutanoate <=> (R)-3-Hydroxy-3-methyl-2-oxopentanoate (R05069, EC 1.1.1.86). Catalysed by ketol-acid reductoisomerase: BGM20_08075.
8. (R)-3-Hydroxy-3-methyl-2-oxopentanoate => (R)-2,3-Dihydroxy-3-methylpentanoate. (R)-2,3-Dihydroxy-3-methylpentanoate + NADP+ <=> (R)-3-Hydroxy-3-methyl-2-oxopentanoate + NADPH + H+ (R05068, EC 1.1.1.86). Catalysed by ketol-acid reductoisomerase: BGM20_08075.
9. (R)-2,3-Dihydroxy-3-methylpentanoate <=> (S)-3-Methyl-2-oxopentanoic acid. (R)-2,3-Dihydroxy-3-methylpentanoate <=> (S)-3-Methyl-2-oxopentanoic acid + H2O (R05070, EC 4.2.1.9). Catalysed by dihydroxy-acid dehydratase: BGM20_04635.
10. (S)-3-Methyl-2-oxopentanoic acid <=> L-Isoleucine. L-Isoleucine + 2-Oxoglutarate <=> (S)-3-Methyl-2-oxopentanoic acid + L-Glutamate (R02199, EC 2.6.1.42). Catalysed by branched-chain amino acid aminotransferase: BGM20_13555, BGM20_16230.

Methionine salvage pathway (module M00034, complete in this genome)
1. L-Methionine <=> S-Adenosyl-L-methionine. Orthophosphate + Diphosphate + S-Adenosyl-L-methionine <=> ATP + L-Methionine + H2O (R00177, EC 2.5.1.6). Catalysed by S-adenosylmethionine synthetase: BGM20_09230.
2. S-Adenosyl-L-methionine <=> S-Adenosylmethioninamine. S-Adenosyl-L-methionine + H+ <=> S-Adenosylmethioninamine + CO2 (R00178, EC 4.1.1.50). Catalysed by S-adenosylmethionine decarboxylase: BGM20_08445.
3. S-Adenosylmethioninamine <=> 5'-Methylthioadenosine. S-Adenosylmethioninamine + Putrescine <=> 5'-Methylthioadenosine + Spermidine (R01920, EC 2.5.1.16). Catalysed by spermidine synthase: BGM20_13005.
4. 5'-Methylthioadenosine <=> 5-Methylthio-D-ribose. 5'-Methylthioadenosine + H2O <=> Adenine + 5-Methylthio-D-ribose (R01401, EC 3.2.2.9). Catalysed by adenosylhomocysteine nucleosidase: BGM20_07530.
5. 5-Methylthio-D-ribose <=> S-Methyl-5-thio-D-ribose 1-phosphate. ATP + 5-Methylthio-D-ribose <=> ADP + S-Methyl-5-thio-D-ribose 1-phosphate (R04143, EC 2.7.1.100). Catalysed by 5-methylthioribose kinase: BGM20_01120.
  Alternative to steps 4-5: 5'-Methylthioadenosine <=> S-Methyl-5-thio-D-ribose 1-phosphate. 5'-Methylthioadenosine + Orthophosphate <=> Adenine + S-Methyl-5-thio-D-ribose 1-phosphate (R01402, EC 2.4.2.28). Catalysed by purine-nucleoside/S-methyl-5'-thioadenosine phosphorylase / adenosine deaminase: BGM20_02075.
6. S-Methyl-5-thio-D-ribose 1-phosphate <=> S-Methyl-5-thio-D-ribulose 1-phosphate (R04420, EC 5.3.1.23). Catalysed by methylthioribose-1-phosphate isomerase: mtnA (BGM20_01115).
7. S-Methyl-5-thio-D-ribulose 1-phosphate <=> 2,3-Diketo-5-methylthiopentyl-1-phosphate. S-Methyl-5-thio-D-ribulose 1-phosphate <=> 2,3-Diketo-5-methylthiopentyl-1-phosphate + H2O (R07392, EC 4.2.1.109). Catalysed by methylthioribulose-1-phosphate dehydratase: BGM20_01145.
8. 2,3-Diketo-5-methylthiopentyl-1-phosphate <=> 2-Hydroxy-3-keto-5-methylthiopentenyl-1-phosphate (R07393, EC 5.3.2.5). Catalysed by 2,3-diketo-5-methylthiopentyl-1-phosphate enolase: BGM20_01135.
9. 2-Hydroxy-3-keto-5-methylthiopentenyl-1-phosphate <=> 1,2-Dihydroxy-5-(methylthio)pent-1-en-3-one. 2-Hydroxy-3-keto-5-methylthiopentenyl-1-phosphate + H2O <=> 1,2-Dihydroxy-5-(methylthio)pent-1-en-3-one + Orthophosphate (R07394, EC 3.1.3.87). Catalysed by 2-hydroxy-3-keto-5-methylthiopentenyl-1-phosphate phosphatase: BGM20_01140.
10. 1,2-Dihydroxy-5-(methylthio)pent-1-en-3-one <=> 4-Methylthio-2-oxobutanoic acid. 1,2-Dihydroxy-5-(methylthio)pent-1-en-3-one + Oxygen <=> 4-Methylthio-2-oxobutanoic acid + Formate (R07364, EC 1.13.11.54). Catalysed by 1,2-dihydroxy-3-keto-5-methylthiopentene dioxygenase: BGM20_01150.
11. 4-Methylthio-2-oxobutanoic acid => L-Methionine. L-Glutamine + 4-Methylthio-2-oxobutanoic acid <=> 2-Oxoglutaramate + L-Methionine (R12507, EC 2.6.1.117). Catalysed by L-glutamine---4-(methylsulfanyl)-2-oxobutanoate aminotransferase: BGM20_01130.

Glycolysis (Embden-Meyerhof pathway), glucose => pyruvate (module M00001, complete in this genome)
1. alpha-D-Glucose <=> alpha-D-Glucose 6-phosphate. ATP + alpha-D-Glucose <=> ADP + alpha-D-Glucose 6-phosphate (R01786, EC 2.7.1.2). Catalysed by glucokinase: BGM20_06200.
2. alpha-D-Glucose 6-phosphate <=> D-Fructose 6-phosphate. Reaction R13199 (BGM20_09775), as in step 9 of module M00004.
3. D-Fructose 6-phosphate <=> D-Fructose 1,6-bisphosphate. ATP + D-Fructose 6-phosphate <=> ADP + D-Fructose 1,6-bisphosphate (R00756, EC 2.7.1.11). Catalysed by 6-phosphofructokinase 1: BGM20_08540.
4. D-Fructose 1,6-bisphosphate <=> Glycerone phosphate + D-Glyceraldehyde 3-phosphate (R01068, EC 4.1.2.13). Catalysed by fructose-bisphosphate aldolase, class II: BGM20_12785.
5. Glycerone phosphate <=> D-Glyceraldehyde 3-phosphate. D-Glyceraldehyde 3-phosphate <=> Glycerone phosphate (R01015, EC 5.3.1.1). Catalysed by triosephosphate isomerase (TIM): BGM20_11075.
6. D-Glyceraldehyde 3-phosphate <=> 3-Phospho-D-glyceroyl phosphate. D-Glyceraldehyde 3-phosphate + Orthophosphate + NAD+ <=> 3-Phospho-D-glyceroyl phosphate + NADH + H+ (R01061, EC 1.2.1.12, 1.2.1.59). Catalysed by glyceraldehyde 3-phosphate dehydrogenase (phosphorylating): BGM20_11090; glyceraldehyde-3-phosphate dehydrogenase (NAD(P)+) (phosphorylating): BGM20_08450. Alternatively: D-Glyceraldehyde 3-phosphate + Orthophosphate + NADP+ <=> 3-Phospho-D-glyceroyl phosphate + NADPH + H+ (R01063, EC 1.2.1.59). Catalysed by glyceraldehyde-3-phosphate dehydrogenase (NAD(P)+) (phosphorylating): BGM20_08450.
7. 3-Phospho-D-glyceroyl phosphate <=> 3-Phospho-D-glycerate. ATP + 3-Phospho-D-glycerate <=> ADP + 3-Phospho-D-glyceroyl phosphate (R01512, EC 2.7.2.3). Catalysed by phosphoglycerate kinase: BGM20_11080.
8. 3-Phospho-D-glycerate <=> 2-Phospho-D-glycerate. 2-Phospho-D-glycerate <=> 3-Phospho-D-glycerate (R01518, EC 5.4.2.12). Catalysed by 2,3-bisphosphoglycerate-independent phosphoglycerate mutase: BGM20_11070.
9. 2-Phospho-D-glycerate <=> Phosphoenolpyruvate. 2-Phospho-D-glycerate <=> Phosphoenolpyruvate + H2O (R00658, EC 4.2.1.11). Catalysed by enolase 1/2/3: BGM20_11065.
10. Phosphoenolpyruvate <=> Pyruvate. ATP + Pyruvate <=> ADP + Phosphoenolpyruvate (R00200, EC 2.7.1.40). Catalysed by pyruvate kinase: BGM20_08535.

Histidine biosynthesis, PRPP => histidine (module M00026, complete in this genome)
1. 5-Phospho-alpha-D-ribose 1-diphosphate <=> 1-(5-Phospho-D-ribosyl)-ATP. 1-(5-Phospho-D-ribosyl)-ATP + Diphosphate <=> ATP + 5-Phospho-alpha-D-ribose 1-diphosphate (R01071, EC 2.4.2.17). Catalysed by ATP phosphoribosyltransferase: BGM20_11590; ATP phosphoribosyltransferase regulatory subunit: BGM20_11595.
2. 1-(5-Phospho-D-ribosyl)-ATP <=> Phosphoribosyl-AMP. 1-(5-Phospho-D-ribosyl)-ATP + H2O <=> Phosphoribosyl-AMP + Diphosphate (R04035, EC 3.6.1.31). Catalysed by phosphoribosyl-AMP cyclohydrolase / phosphoribosyl-ATP pyrophosphohydrolase: BGM20_11560.
3. Phosphoribosyl-AMP <=> 5-(5-Phospho-D-ribosylaminoformimino)-1-(5-phosphoribosyl)-imidazole-4-carboxamide. Phosphoribosyl-AMP + H2O <=> 5-(5-Phospho-D-ribosylaminoformimino)-1-(5-phosphoribosyl)-imidazole-4-carboxamide (R04037, EC 3.5.4.19). Catalysed by phosphoribosyl-AMP cyclohydrolase / phosphoribosyl-ATP pyrophosphohydrolase: BGM20_11560.
4. 5-(5-Phospho-D-ribosylaminoformimino)-1-(5-phosphoribosyl)-imidazole-4-carboxamide <=> N-(5'-Phospho-D-1'-ribulosylformimino)-5-amino-1-(5''-phospho-D-ribosyl)-4-imidazolecarboxamide (R04640, EC 5.3.1.16). Catalysed by phosphoribosylformimino-5-aminoimidazole carboxamide ribotide isomerase: BGM20_11570.
5. N-(5'-Phospho-D-1'-ribulosylformimino)-5-amino-1-(5''-phospho-D-ribosyl)-4-imidazolecarboxamide <=> D-erythro-1-(Imidazol-4-yl)glycerol 3-phosphate. N-(5'-Phospho-D-1'-ribulosylformimino)-5-amino-1-(5''-phospho-D-ribosyl)-4-imidazolecarboxamide + L-Glutamine <=> D-erythro-1-(Imidazol-4-yl)glycerol 3-phosphate + 1-(5'-Phosphoribosyl)-5-amino-4-imidazolecarboxamide + L-Glutamate (R04558, EC 4.3.2.10). Catalysed by imidazole glycerol-phosphate synthase subunit HisF: BGM20_11565; imidazole glycerol-phosphate synthase subunit HisH: BGM20_11575.
6. D-erythro-1-(Imidazol-4-yl)glycerol 3-phosphate <=> 3-(Imidazol-4-yl)-2-oxopropyl phosphate. D-erythro-1-(Imidazol-4-yl)glycerol 3-phosphate <=> 3-(Imidazol-4-yl)-2-oxopropyl phosphate + H2O (R03457, EC 4.2.1.19). Catalysed by imidazoleglycerol-phosphate dehydratase: BGM20_11580.
